One subsystem of 699035.5.PATRIC.KEGGprot.bhi (csbl/cdifficile_diet_interactions), a genome-scale metabolic model of an organism or community that the file does not name: 7 reactions and 4 genes.
The model file names no subsystems; reactions are grouped by the subsystem or pathway that their identifiers have in BiGG, VMH, KEGG or MetaCyc, so a group may be only a fragment of its pathway.
Identifiers like cdc:CD196_2070 are KEGG genes, often of other species, which seem to stand in for this genome's matching genes.

- 3-Oxo-2-methylpropanoate + H2O + NAD <=> Methylmalonate + NADH + 2 H+ in the cytosol. (S)-Methylmalonate semialdehyde:NAD+ oxidoreductase (EC 1.2.1.3), encoded by cdc:CD196_2070.
- Isovaleryl-CoA + FAD <=> Dimethylacryloyl-CoA + FADH2 in the cytosol. Isovaleryl-Coa Dehydrogenase (EC 1.3.8.4, 1.3.99.10, 1.3.99.3), encoded by psyt:DSAG12_01122.
- L-methylmalonyl-CoA <=> D-methylmalonyl-CoA in the cytosol. Methylmalonyl-Coa Epimerase (EC 5.1.99.1), encoded by panc:E2636_18795.
- 4MOP + TPP + H+ <=> 3-Methyl-1-hydroxybutyl-TPP + CO2 in the cytosol. 3-methyl-2-oxobutanoate dehydrogenase, 4-Methyl-2-oxopentanoate transforming (EC 1.2.4.4), encoded by vbs:EGM51_15505.
- TPP + H+ + 3MOP <=> 2-Methyl-1-hydroxybutyl-TPP + CO2 in the cytosol. 3-methyl-2-oxobutanoate dehydrogenase, 3-Methyl-2-oxopentanoate transforming (EC 1.2.4.4), encoded by vbs:EGM51_15505.
- 2-Methyl-1-hydroxypropyl-TPP + Lipoamide <=> TPP + S-(2-Methylpropionyl)-dihydrolipoamide in the cytosol. 3-methyl-2-oxobutanoate dehydrogenase, 2-Methyl-1-hydroxypropyl-ThPP transforming (EC 1.2.4.4), encoded by vbs:EGM51_15505.
- TPP + H+ + 3-Methyl-2-oxobutanoate <=> CO2 + 2-Methyl-1-hydroxypropyl-TPP in the cytosol. 3-methyl-2-oxobutanoate dehydrogenase (EC 1.2.4.4), encoded by vbs:EGM51_15505.

Subsystem: Valine, leucine and isoleucine degradation